D-Glutamine and D-glutamate metabolism in Gemella morbillorum
Subsystem of 29391.22 (emmamglass/Bacterial_Pathogens_GENRE_Database), a genome-scale metabolic model of Gemella morbillorum. It holds 3 reactions and 5 genes.
The model file names no subsystems; reactions are grouped by the subsystem or pathway that their identifiers have in BiGG, VMH, KEGG or MetaCyc, so a group may be only a fragment of its pathway.
Identifiers like gmo:NCTC11323_00879 are KEGG genes, often of other species, which seem to stand in for this genome's matching genes.

1. Glutamate Racemase (rxn00193_c), EC 5.1.1.3
   L-Glutamate <=> D-Glutamate  (cytosol)
   Genes: gmo:NCTC11323_00879 or gmo:NCTC11323_00791

2. UDP-N-acetylmuramoyl-L-alanine:D-glutamate ligase(ADP-forming) (rxn02008_c), EC 6.3.2.9
   UDP-N-acetylmuramoyl-L-alanine + ATP + D-Glutamate => UDP-N-acetylmuramoyl-L-alanyl-D-glutamate + ADP + Phosphate + H+  (cytosol)
   Genes: gmo:NCTC11323_01093

3. UDP-N-acetylmuramate:L-alanine ligase (ADP-forming) (rxn02286_c), EC 6.3.2.8
   ATP + L-Alanine + UDP-MurNAc => UDP-N-acetylmuramoyl-L-alanine + ADP + Phosphate + H+  (cytosol)
   Genes: gmo:NCTC11323_01500 or mru:mru_2091